YL58 (AGStecher/OMM12-Resource): adenosine nucleotides degradation I
Organism: Blautia producta
31 reactions and 10 genes.

1. Adenosine 5'-monophosphate phosphohydrolase (rxn00132_c0), EC 3.1.3.5
   H2O + AMP → Phosphate + Adenosine  (cytosol)

2. Adenosine ribohydrolase (rxn00927_c0), EC 3.2.2.1
   H2O + Adenosine → Adenine + D-Ribose  (cytosol)
   Genes: QQQ93594_1

3. Xanthosine ribohydrolase (rxn01545_c0), EC 3.2.2.1
   H2O + Xanthosine ⇌ D-Ribose + XAN  (cytosol)
   Genes: QQQ93594_1

4. N-D-ribosylpurine ribohydrolase (rxn01683_c0), EC 3.2.2.1
   H2O + Nebularine ⇌ D-Ribose + Purine  (cytosol)
   Genes: QQQ93594_1

5. N-D-ribosylpurine ribohydrolase (rxn15319_c0), EC 3.2.2.1
   H2O + Nebularine ⇌ Purine + beta-D-Ribofuranose  (cytosol)
   Genes: QQQ93594_1

6. Adenosine ribohydrolase (rxn15162_c0), EC 3.2.2.1
   H2O + Adenosine ⇌ Adenine + beta-D-Ribofuranose  (cytosol)
   Genes: QQQ93594_1

7. Guanosine ribohydrolase (rxn15229_c0), EC 3.2.2.1
   H2O + Guanosine ⇌ Guanine + beta-D-Ribofuranose  (cytosol)
   Genes: QQQ93594_1

8. Inosine ribohydrolase (rxn15248_c0), EC 3.2.2.1
   H2O + Inosine ⇌ HYXN + beta-D-Ribofuranose  (cytosol)

9. hypoxanthine:NAD+ oxidoreductase (rxn01297_c0), EC 1.17.1.4, 1.1.1.204
   H2O + NAD + HYXN ⇌ H+ + NADH + XAN  (cytosol)
   Genes: QQQ91491_1 and (QQQ92478_1 or QQQ93274_1 or QQQ93741_1 or QQQ94083_1 or QQQ94750_1) and QQQ92479_1

10. xanthine:NAD+ oxidoreductase (rxn01522_c0), EC 1.17.1.4, 1.1.1.204
   H2O + NAD + XAN ⇌ H+ + NADH + Urate  (cytosol)
   Genes: QQQ91491_1 and (QQQ92478_1 or QQQ93274_1 or QQQ93741_1 or QQQ94083_1 or QQQ94750_1) and QQQ92479_1

11. Xanthosine ribohydrolase (rxn15307_c0), EC 3.2.2.1
   H2O + Xanthosine ⇌ XAN + beta-D-Ribofuranose  (cytosol)
   Genes: QQQ93594_1

12. Cytidine-5'-monophosphate phosphohydrolase (rxn00363_c0), EC 3.1.3.5
   H2O + CMP → Phosphate + Cytidine  (cytosol)

13. Uridine 5'-monophosphate phosphohydrolase (rxn00708_c0), EC 3.1.3.5
   H2O + UMP → Phosphate + Uridine  (cytosol)

14. Inosine 5'-monophosphate phosphohydrolase (rxn00831_c0), EC 3.1.3.5
   H2O + IMP → Phosphate + Inosine  (cytosol)

15. Inosine ribohydrolase (rxn01299_c0), EC 3.2.2.1
   H2O + Inosine → D-Ribose + HYXN  (cytosol)

16. IMP:NAD+ oxidoreductase (rxn00834_c0), EC 1.1.1.205, 1.2.1.14
   H2O + NAD + IMP ⇌ H+ + NADH + XMP  (cytosol)
   Genes: QQQ92600_1 or QQQ94522_1

17. Xanthosine 5'-phosphate phosphohydrolase (rxn01961_c0), EC 3.1.3.5
   H2O + XMP → Phosphate + Xanthosine  (cytosol)

18. Guanosine 5'-monophosphate phosphohydrolase (rxn00913_c0), EC 3.1.3.5
   H2O + GMP → Phosphate + Guanosine  (cytosol)

19. Guanosine ribohydrolase (rxn01226_c0), EC 3.2.2.1
   H2O + Guanosine → D-Ribose + Guanine  (cytosol)
   Genes: QQQ93594_1

20. Thymidylate 5'-phosphohydrolase (rxn01145_c0), EC 3.1.3.5
   H2O + dTMP → Phosphate + Thymidine  (cytosol)

21. 2'-Deoxycytidine 5'-monophosphate phosphohydrolase (rxn01218_c0), EC 3.1.3.5
   H2O + dCMP → Phosphate + Deoxycytidine  (cytosol)

22. 2'-Deoxyguanosine 5'-monophosphate phosphohydrolase (rxn01445_c0), EC 3.1.3.5
   H2O + dGMP → Phosphate + Deoxyguanosine  (cytosol)

23. 2'-Deoxyadenosine 5'-monophosphate phosphohydrolase (rxn01507_c0), EC 3.1.3.5
   H2O + dAMP → Phosphate + Deoxyadenosine  (cytosol)

24. 2'-Deoxyuridine 5'-monophosphate phosphohydrolase (rxn01521_c0), EC 3.1.3.5
   H2O + dUMP → Phosphate + Deoxyuridine  (cytosol)

25. Nicotinamide ribonucleotide phosphohydrolase (rxn01670_c0), EC 3.1.3.5
   H2O + Nicotinamide ribonucleotide → Phosphate + N-Ribosylnicotinamide  (cytosol)

26. N-Ribosylnicotinamide ribohydrolase (rxn00942_c0), EC 3.2.2.1
   H2O + N-Ribosylnicotinamide → H+ + D-Ribose + Nicotinamide  (cytosol)
   Genes: QQQ93594_1

27. N-ribosylnicotinamide ribohydrolase (rxn15165_c0), EC 3.2.2.1
   H2O + N-Ribosylnicotinamide → H+ + Nicotinamide + beta-D-Ribofuranose  (cytosol)
   Genes: QQQ93594_1

28. Nicotinate D-ribonucleotide phosphohydrolase (rxn02400_c0), EC 3.1.3.5
   H2O + Nicotinate ribonucleotide → Phosphate + Nicotinate D-ribonucleoside  (cytosol)

29. 5'-ribonucleotide phosphohydrolase (rxn05050_c0), EC 3.1.3.5
   H2O + 5'-Ribonucleotide → Phosphate + H+ + Ribonucleoside  (cytosol)

30. 5'-nucleotidase (dIMP) (rxn09010_c0), EC 3.1.3.5
   H2O + dIMP → Phosphate + Deoxyinosine  (cytosol)

31. 6-thioinosine 5'-monophosphate:NAD+ oxidoreductase (rxn11768_c0), EC 1.1.1.205, 1.2.1.14
   H2O + NAD + 6-Thioinosine 5'-monophosphate ⇌ H+ + NADH + 6-Thioxanthine 5'-monophosphate  (cytosol)
   Genes: QQQ92600_1 or QQQ94522_1